Valine, leucine and isoleucine biosynthesis in Campylobacter jejuni subsp. jejuni (strain IA3902)
Subsystem of Path2Models BMID000000142113, a genome-scale metabolic model of Campylobacter jejuni subsp. jejuni (strain IA3902). It holds 24 reactions and 11 genes.
The model assigns no subsystems; reactions are grouped by the KEGG pathway of their KEGG reaction, so a group may be only a fragment of its pathway. Arrows are two-way because the pipeline did not curate directions.

1. R03898 (MNXR15483_i), EC 4.2.1.35
   H2O + citraconate(2-) <-> D-erythro-3-methylmalate(2-)  (intracellular)
   Genes: CJSA_1625 or CJSA_1626

2. (2R,3S)-3-methylmalate:NAD+ oxidoreductase (MNXR14719_i), EC 1.1.1.85, 1.1.1.n5
   NADH(2-) + CO(2) + 2-oxobutanoate <-> D-erythro-3-methylmalate(2-) + NAD(+)  (intracellular)
   Genes: CJSA_1627

3. 3-Isopropylmalate:NAD+ oxidoreductase (MNXR3132_i), EC 1.1.1.85
   H(+) + NADH(2-) + (2S)-2-isopropyl-3-oxosuccinate(2-) <-> NAD(+) + (2R,3S)-3-isopropylmalate(2-)  (intracellular)
   Genes: CJSA_1627

4. 3-Isopropylmalate hydro-lyase (MNXR3133_i), EC 4.2.1.33
   (2R,3S)-3-isopropylmalate(2-) <-> 2-isopropylmaleate(2-) + H2O  (intracellular)
   Genes: CJSA_1625 or CJSA_1626

5. 2-Isopropylmalate hydro-lyase (MNXR3134_i), EC 4.2.1.33
   (2S)-2-isopropylmalate(2-) <-> 2-isopropylmaleate(2-) + H2O  (intracellular)
   Genes: CJSA_1625 or CJSA_1626

6. L-leucine:NAD+ oxidoreductase (deaminating) (MNXR5732_i), EC 1.4.1.9
   H(+) + NADH(2-) + NH4(+) + 4-methyl-2-oxopentanoate <-> L-leucine zwitterion + H2O + NAD(+)  (intracellular)
   Genes: CJSA_0246

7. L-Leucine:2-oxoglutarate aminotransferase (MNXR31792_i), EC 2.6.1.42, 2.6.1.6, 2.6.1.67
   4-methyl-2-oxopentanoate + L-glutamate <-> L-leucine zwitterion + 2-oxoglutarate  (intracellular)
   Genes: CJSA_0246

8. L-Valine:2-oxoglutarate aminotransferase (MNXR32586_i), EC 2.6.1.42, 2.6.1.6
   3-methyl-2-oxobutanoate + L-glutamate <-> L-valine zwitterion + 2-oxoglutarate  (intracellular)
   Genes: CJSA_0246

9. L-Isoleucine:2-oxoglutarate aminotransferase (MNXR31743_i), EC 2.6.1.42, 2.6.1.67
   2-oxoglutarate + L-isoleucine zwitterion <-> (S)-3-methyl-2-oxovalerate + L-glutamate  (intracellular)
   Genes: CJSA_0246

10. (R)-2,3-Dihydroxy-3-methylpentanoate hydro-lyase (MNXR1536_i), EC 4.2.1.9
   H2O + (S)-3-methyl-2-oxovalerate <-> (2R,3R)-2,3-dihydroxy-3-methylpentanoate  (intracellular)
   Genes: CJSA_0013

11. (R)-2,3-Dihydroxy-3-methylpentanoate:NADP+ oxidoreductase (isomerizing) (MNXR15892_i), EC 1.1.1.86
   H(+) + (R)-3-hydroxy-3-methyl-2-oxopentanoate + NADPH <-> (2R,3R)-2,3-dihydroxy-3-methylpentanoate + NADP(+)  (intracellular)
   Genes: CJSA_0599

12. (R)-2,3-Dihydroxy-3-methylbutanoate:NADP+ oxidoreductase (isomerizing) (MNXR15675_i), EC 1.1.1.86
   H(+) + 3-hydroxy-3-methyl-2-oxobutanoate + NADPH <-> NADP(+) + 2,3-dihydroxy-3-methylbutanoate  (intracellular)
   Genes: CJSA_0599

13. 2,3-Dihydroxy-3-methylbutanoate hydro-lyase (MNXR1535_i), EC 4.2.1.9
   2,3-dihydroxy-3-methylbutanoate <-> H2O + 3-methyl-2-oxobutanoate  (intracellular)
   Genes: CJSA_0013

14. acetyl-CoA:3-methyl-2-oxobutanoate C-acetyltransferase (thioester-hydrolysing, carboxymethyl-forming) (MNXR3135_i), EC 2.3.3.13, 4.1.3.12
   H2O + acetyl-CoA(4-) + 3-methyl-2-oxobutanoate <-> H(+) + CoA + (2S)-2-isopropylmalate(2-)  (intracellular)
   Genes: CJSA_0511 or CJSA_1628

15. L-Valine:pyruvate aminotransferase (MNXR5342_i), EC 2.6.1.66
   3-methyl-2-oxobutanoate + L-alanine zwitterion <-> L-valine zwitterion + pyruvate  (intracellular)
   Genes: CJSA_0246

16. pyruvate:2-oxobutanoate acetaldehydetransferase (decarboxylating) (MNXR385_i), EC 2.2.1.6, 4.1.3.18
   H(+) + 2-oxobutanoate + pyruvate <-> (S)-2-hydroxy-2-ethyl-3-oxobutanoate + CO(2)  (intracellular)
   Genes: CJSA_0542 or CJSA_0543

17. (S)-2-Aceto-2-hydroxybutanoate:NADP+ oxidoreductase (isomerizing) (MNXR15893_i), EC 1.1.1.86, 5.4.99.3
   (S)-2-hydroxy-2-ethyl-3-oxobutanoate <-> (R)-3-hydroxy-3-methyl-2-oxopentanoate  (intracellular)
   Genes: CJSA_0599

18. pyruvate:pyruvate acetaldehydetransferase (decarboxylating) (MNXR392_i), EC 2.2.1.6, 4.1.3.18
   H(+) + 2 pyruvate <-> CO(2) + 2-acetyllactate  (intracellular)
   Genes: CJSA_0542 or CJSA_0543

19. 2-Acetolactate methylmutase (MNXR6714_i), EC 1.1.1.86, 5.4.99.3
   3-hydroxy-3-methyl-2-oxobutanoate <-> 2-acetyllactate  (intracellular)
   Genes: CJSA_0599

20. R01652 (MNXR3962_i), EC 1.1.1.85
   H(+) + (2S)-2-isopropyl-3-oxosuccinate(2-) <-> CO(2) + 4-methyl-2-oxopentanoate  (intracellular)
   Genes: CJSA_1627

21. L-Valine:NAD+ oxidoreductase(deaminating) (MNXR14818_i), EC 1.4.1.23, 1.4.1.9
   H(+) + NADH(2-) + NH4(+) + 3-methyl-2-oxobutanoate <-> L-valine zwitterion + H2O + NAD(+)  (intracellular)
   Genes: CJSA_0246

22. L-Isoleucine:NAD+ oxidoreductase(deaminating) (MNXR14982_i), EC 1.4.1.9
   H2O + L-isoleucine zwitterion + NAD(+) <-> H(+) + NADH(2-) + NH4(+) + (S)-3-methyl-2-oxovalerate  (intracellular)
   Genes: CJSA_0246

23. L-threonine ammonia-lyase (2-oxobutanoate-forming) (MNXR5058_i), EC 4.3.1.19
   NH4(+) + 2-oxobutanoate <-> L-threonine zwitterion  (intracellular)
   Genes: CJSA_0783

24. (R)-2-Methylmalate hydro-lyase (MNXR7636_i), EC 4.2.1.35
   H2O + citraconate(2-) <-> D-citramalate(2-)  (intracellular)
   Genes: CJSA_1625 or CJSA_1626

Genes: CJSA_0783, CJSA_0246, CJSA_1625, CJSA_1626, CJSA_1627, CJSA_0599, CJSA_0511, CJSA_1628, CJSA_0013, CJSA_0542, CJSA_0543